One subsystem of GCA_030296915.1 (dienerlab/2026_strain_course), a genome-scale metabolic model of an organism or community that the file does not name: 8 reactions and 2 genes.

- H2O + NAD + p-Hydroxybenzaldehyde ⇌ 2 H+ + NADH + 4-Hydroxybenzoate in the cytosol. 4-hydroxybenzaldehyde:NAD+ oxidoreductase (EC 1.2.1.28), encoded by AP028031_1_1358. KEGG R01293; MetaNetX MNXR105209.
- H2O + NAD + Benzaldehyde ⇌ 2 H+ + NADH + Benzoate in the cytosol. Benzaldehyde:NAD+ oxidoreductase (EC 1.2.1.28), encoded by AP028031_1_1358. KEGG R01419, R01486; MetaNetX MNXR96365.
- NAD + 2-phenylethanol ⇌ H+ + NADH + alpha-Tolualdehyde in the cytosol. Phenylethylalcohol:NAD+ oxidoreductase (EC 1.1.1.1), encoded by AP028031_1_2462. KEGG R02611; MetaNetX MNXR95722.
- NAD + Tyrosol ⇌ H+ + NADH + 4-Hydroxyphenylacetaldehyde in the cytosol. 4-Hydroxyphenylethanol:NAD+ oxidoreductase (EC 1.1.1.1), encoded by AP028031_1_2462. KEGG R04304; MetaNetX MNXR108795.
- H2O + NADP + p-Tolualdehyde ⇌ 2 H+ + NADPH + Toluate in the cytosol. p-Methylbenzaldehyde:NADP+ oxidoreductase (EC 1.2.1.7), encoded by AP028031_1_1358. KEGG R05289; MetaNetX MNXR109459.
- H2O + NADP + o-Tolualdehyde ⇌ 2 H+ + NADPH + o-Toluate in the cytosol. rxn03934 (EC 1.2.1.7), encoded by AP028031_1_1358. KEGG R05663; MetaNetX MNXR109745.
- H2O + NADP + m-Tolualdehyde ⇌ 2 H+ + NADPH + m-toluate in the cytosol. rxn03935 (EC 1.2.1.7), encoded by AP028031_1_1358. KEGG R05664; MetaNetX MNXR109746.
- H2O + NAD + 3-Hydroxybenzaldehyde ⇌ 2 H+ + NADH + 3-Hydroxybenzoate in the cytosol. 3-hydroxybenzaldehyde:NAD+ oxidoreductase (EC 1.2.1.28), encoded by AP028031_1_1358. KEGG R07667; MetaNetX MNXR111262.

Subsystem: toluene degradation to benzoate